SRR9205684.asm1 (Gibbons-Lab/2021_microbiome_course_data): Vitamins and Cofactor Biosynthesis
Organism: an organism or community that the file does not name
5 reactions and 3 genes.
The model file names no subsystems; reactions are grouped by the subsystem or pathway that their identifiers have in BiGG, VMH, KEGG or MetaCyc, so a group may be only a fragment of its pathway.

- 4-Amino-5-hydroxymethyl-2-methylpyrimidine + CTP => 4-Amino-2-methyl-5-phosphomethylpyrimidine + CDP + H+ in the cytosol. Hydroxymethylpyrimidine kinase (CTP), encoded by k141_31_100.
- 4-Amino-5-hydroxymethyl-2-methylpyrimidine + UTP => 4-Amino-2-methyl-5-phosphomethylpyrimidine + H+ + UDP in the cytosol. Hydroxymethylpyrimidine kinase (UTP), encoded by k141_31_100.
- 4-Amino-5-hydroxymethyl-2-methylpyrimidine + GTP => 4-Amino-2-methyl-5-phosphomethylpyrimidine + GDP + H+ in the cytosol. Hydroxymethylpyrimidine kinase (GTP), encoded by k141_31_100.
- FADH2 + H+ + 5,10-Methylenetetrahydrofolate => 5-Methyltetrahydrofolate + FAD in the cytosol. 5,10-methylenetetrahydrofolate reductase (FADH2) (EC 1.7.99.5), encoded by k141_47_94.
- D-4'-Phosphopantothenate + CTP + L-Cysteine => N-((R)-4-Phosphopantothenoyl)-L-cysteine + CDP + H+ + Phosphate in the cytosol. Phosphopantothenate-cysteine ligase (EC 6.3.2.5), encoded by k141_21_21.

Genes: k141_31_100, k141_47_94, k141_21_21